Path2Models BMID000000142283: Selenocompound metabolism
Organism: Microcoleus sp. PCC 7113
8 reactions and 7 genes.
The model assigns no subsystems; reactions are grouped by the KEGG pathway of their KEGG reaction, so a group may be only a fragment of its pathway. Arrows are two-way because the pipeline did not curate directions.

1. Hydrogen selenide:NADP+ oxidoreductase, EC 1.8.1.2, 1.8.1.9
   2 H(+) + 3 H2O + 3 NADP(+) + hydrogen selenide ⇌ 5 H(+) + selenous acid + 3 NADPH  (intracellular)
   Genes: Mic7113_5042

2. ATP:selenide, water phosphotransferase, EC 2.7.9.3
   H2O + ATP + hydrogen selenide ⇌ H(+) + selenophosphate + AMP + phosphate  (intracellular)
   Genes: Mic7113_5871

3. L-selenocysteine selenide-lyase (L-alanine-forming), EC 4.4.1.16
   H(+) + L-alanine zwitterion + an oxidized electron acceptor + hydrogen selenide ⇌ AH2 + L-selenocysteine zwitterion  (intracellular)
   Genes: Mic7113_4385

4. ATP:selenate adenylyltransferase, EC 2.7.7.4
   2 H(+) + selenic acid + ATP ⇌ 2 H(+) + diphosphate(3-) + adenosine 5'-phosphoselenate  (intracellular)
   Genes: Mic7113_3419

5. Selenomethionine:tRNAMet ligase (AMP-forming), EC 6.1.1.10
   diphosphate(3-) + AMP + Sem-tRNA(Met) ⇌ L-selenomethionine + ATP + tRNA(Met)  (intracellular)
   Genes: Mic7113_3690

6. 5-methyltetrahydropteroyltri-L-glutamate:L-selenohomocysteine Se-methyltransferase, EC 2.1.1.13, 2.1.1.14
   5 H(+) + L-selenomethionine + tetrahydropteroyltri-L-glutamate(4-) ⇌ 5 H(+) + selenohomocysteine + 5-methyltetrahydropteroyltri-L-glutamate(4-)  (intracellular)
   Genes: Mic7113_2842 or Mic7113_3116

7. Se-methyl-L-selenocysteine methaneselenol-lyase (deaminating; pyruvate-forming), EC 4.4.1.16
   H2O + Se-methyl-L-selenocysteine zwitterion ⇌ NH4(+) + pyruvate + methylselenol  (intracellular)
   Genes: Mic7113_4385

8. methaneselenol:NADP+ oxidoreductase, EC 1.8.1.9
   2 H2O + 2 NADP(+) + methylselenol ⇌ 2 H(+) + Methylselenic acid + 2 NADPH  (intracellular)
   Genes: Mic7113_5042

Genes: Mic7113_5042, Mic7113_5871, Mic7113_3690, Mic7113_4385, Mic7113_3419, Mic7113_2842, Mic7113_3116